One subsystem of 1121114.32.PATRIC.KEGGprot.bhi (csbl/cdifficile_diet_interactions), a genome-scale metabolic model of an organism or community that the file does not name: 64 reactions and 65 genes.
The model file names no subsystems; reactions are grouped by the subsystem or pathway that their identifiers have in BiGG, VMH, KEGG or MetaCyc, so a group may be only a fragment of its pathway.
The model names genes by KEGG entries, such as bpro:PMF13cell1_03084. These are probably homologs, not this organism's own genes.

1. OPRT, EC 2.4.2.10
   Orotidylic acid + PPi + H+ ⇌ Orotate + PRPP  (cytosol)
   Genes: bpro:PMF13cell1_03084 or acou:A5CBH24_14940

2. UMP diphosphorylase, EC 2.4.2.9
   Uracil + PRPP → PPi + H+ + UMP  (cytosol)
   Genes: bpro:PMF13cell1_02477

3. Rxnqt-4150, EC 3.1.3.5
   H2O + UMP → Phosphate + Uridine  (cytosol)
   Genes: bpro:PMF13cell1_00967 or bana:BARAN1_0251 or tki:TKV_c02870 or bpro:PMF13cell1_04066 or amt:Amet_0542 or elm:ELI_2095

4. Uridine:Phosphate Alpha-D-Ribosyltransferase, EC 2.4.2.2, 2.4.2.3
   Uridine + Phosphate ⇌ Uracil + Ribose 1-phosphate  (cytosol)
   Genes: spoa:EQM13_03920 or bpro:PMF13cell1_03274 or bpro:PMF13cell1_05101

5. deoxyuridine:orthophosphate 2-deoxy-D-ribosyltransferase, EC 2.4.2.1, 2.4.2.23, 2.4.2.3
   Deoxyuridine + Phosphate ⇌ Uracil + deoxyribose-1-phosphate  (cytosol)
   Genes: spoa:EQM13_03920 or bpro:PMF13cell1_03274 or bpro:PMF13cell1_00979 or bpro:PMF13cell1_05370 or bpro:PMF13cell1_05101

6. Cytidine Deaminase, EC 3.5.4.5
   H2O + H+ + Cytidine ⇌ NH3 + Uridine  (cytosol)
   Genes: dau:Daud_2046 or bpro:PMF13cell1_05094

7. ITP:uridine 5'-phosphotransferase, EC 2.7.1.48
   ITP + Uridine ⇌ IDP + H+ + UMP  (cytosol)
   Genes: bpro:PMF13cell1_04412 or bpro:PMF13cell1_05434

8. ITP:cytidine 5'-phosphotransferase, EC 2.7.1.48
   ITP + Cytidine ⇌ CMP + H+ + IDP  (cytosol)
   Genes: bpro:PMF13cell1_04412 or bpro:PMF13cell1_05434

9. Ump Kinase, EC 2.7.4.14, 2.7.4.22, 2.7.4.4
   ATP + H+ + UMP ⇌ ADP + UDP  (cytosol)
   Genes: bpro:PMF13cell1_04515 or bpro:PMF13cell1_03048 or bpro:PMF13cell1_04184 or bpro:PMF13cell1_03854 or coo:CCU_26590 or rgn:RGna_17150 or rho:RHOM_07605

10. dUTP:uridine 5'-phosphotransferase, EC 2.7.1.48
   Uridine + dUTP ⇌ dUDP + H+ + UMP  (cytosol)
   Genes: bpro:PMF13cell1_04412 or bpro:PMF13cell1_05434

11. dGTP:uridine 5'-phosphotransferase, EC 2.7.1.48
   dGTP + Uridine ⇌ H+ + UMP + dGDP  (cytosol)
   Genes: bpro:PMF13cell1_04412 or bpro:PMF13cell1_05434

12. GTP:uridine 5'-phosphotransferase, EC 2.7.1.48
   GTP + Uridine ⇌ GDP + H+ + UMP  (cytosol)
   Genes: bpro:PMF13cell1_04412 or bpro:PMF13cell1_05434

13. UTP:uridine 5'-phosphotransferase, EC 2.7.1.48
   UTP + Uridine ⇌ UDP + H+ + UMP  (cytosol)
   Genes: bpro:PMF13cell1_04412 or bpro:PMF13cell1_05434

14. dCTP:uridine 5'-phosphotransferase, EC 2.7.1.48
   Uridine + dCTP ⇌ H+ + UMP + dCDP  (cytosol)
   Genes: bpro:PMF13cell1_04412 or bpro:PMF13cell1_05434

15. dTTP:uridine 5'-phosphotransferase, EC 2.7.1.48
   Uridine + TTP ⇌ H+ + UMP + dTDP  (cytosol)
   Genes: bpro:PMF13cell1_04412 or bpro:PMF13cell1_05434

16. ATP:uridine 5'-phosphotransferase, EC 2.7.1.48
   ATP + Uridine ⇌ ADP + H+ + UMP  (cytosol)
   Genes: bpro:PMF13cell1_04412 or bpro:PMF13cell1_05434

17. dATP:uridine 5'-phosphotransferase, EC 2.7.1.48
   dATP + Uridine ⇌ H+ + UMP + dADP  (cytosol)
   Genes: bpro:PMF13cell1_04412 or bpro:PMF13cell1_05434

18. dATP:cytidine 5'-phosphotransferase, EC 2.7.1.48
   dATP + Cytidine ⇌ CMP + H+ + dADP  (cytosol)
   Genes: bpro:PMF13cell1_04412 or bpro:PMF13cell1_05434

19. Thymidylate Kinase, EC 2.7.4.12, 2.7.4.13, 2.7.4.9
   dTMP + ATP + H+ ⇌ dTDP + ADP  (cytosol)
   Genes: tfu:Tfu_2783

20. dTTP:cytidine 5'-phosphotransferase, EC 2.7.1.48
   TTP + Cytidine ⇌ CMP + H+ + dTDP  (cytosol)
   Genes: bpro:PMF13cell1_04412 or bpro:PMF13cell1_05434

21. Cytidylate Kinase, EC 2.7.4.14, 2.7.4.25
   ATP + H+ + dCMP ⇌ dCDP + ADP  (cytosol)
   Genes: bpro:PMF13cell1_03048 or bpro:PMF13cell1_04184 or bpro:PMF13cell1_03854 or coo:CCU_26590 or rgn:RGna_17150 or rho:RHOM_07605

22. dCTP:cytidine 5'-phosphotransferase, EC 2.7.1.48
   dCTP + Cytidine ⇌ CMP + H+ + dCDP  (cytosol)
   Genes: bpro:PMF13cell1_04412 or bpro:PMF13cell1_05434

23. dCDP nucleotidohydrolase, EC 3.6.1.12, 3.6.1.6
   H2O + dCDP → Phosphate + 2 H+ + dCMP  (cytosol)
   Genes: cvc:BKX93_11315 or saci:Sinac_2833

24. 5'-Nucleotidase (Dcmp), EC 3.1.3.-, 3.1.3.5
   dCMP + H2O → Deoxycytidine + Phosphate  (cytosol)
   Genes: bpro:PMF13cell1_00967 or bana:BARAN1_0251 or tki:TKV_c02870 or bpro:PMF13cell1_04066 or amt:Amet_0542 or elm:ELI_2095

25. Deoxycytidine aminohydrolase, EC 3.5.4.14, 3.5.4.5
   H2O + H+ + Deoxycytidine ⇌ NH3 + Deoxyuridine  (cytosol)
   Genes: dau:Daud_2046 or bpro:PMF13cell1_05094

26. Dcmp Aminohydrolase, EC 3.5.4.12
   H2O + H+ + dCMP ⇌ NH3 + dUMP  (cytosol)
   Genes: bpro:PMF13cell1_02478

27. 5'-Nucleotidase (Dump), EC 3.1.3.5
   dUMP + H2O → Phosphate + Deoxyuridine  (cytosol)
   Genes: bpro:PMF13cell1_00967 or bana:BARAN1_0251 or tki:TKV_c02870 or bpro:PMF13cell1_04066 or amt:Amet_0542 or elm:ELI_2095

28. 5,10-Methylenetetrahydrofolate:dUMP C-methyltransferase, EC 2.1.1.45
   5-10-Methylenetetrahydrofolate + dUMP → dTMP + Dihydrofolate  (cytosol)
   Genes: bpro:PMF13cell1_02135

29. 5'-nucleotidase (dTMP), EC 3.1.3.35, 3.1.3.5
   H2O + dTMP → Thymidine + Phosphate  (cytosol)
   Genes: bpro:PMF13cell1_00967 or bana:BARAN1_0251 or tki:TKV_c02870 or bpro:PMF13cell1_04066 or amt:Amet_0542 or elm:ELI_2095

30. 5,10-Methylenetetrahydrofolate,Nadph:Dump C-Methyltransferase, EC 2.1.1.148
   5-10-Methylenetetrahydrofolate + dUMP + FADH2 ⇌ FAD + Tetrahydrofolate + dTMP  (cytosol)
   Genes: lacy:A4V08_29480

31. 2'-Deoxycytidine diphosphate:oxidized-thioredoxin 2'-oxidoreductase, EC 1.17.4.1
   H2O + dCDP + trdox ⇌ CDP + trdrd  (cytosol)

32. Cytidylate Kinase, EC 2.7.4.14, 2.7.4.25
   ATP + CMP + H+ ⇌ CDP + ADP  (cytosol)
   Genes: bpro:PMF13cell1_03048 or bpro:PMF13cell1_04184 or bpro:PMF13cell1_03854 or coo:CCU_26590 or rgn:RGna_17150 or rho:RHOM_07605

33. Thioredoxin Reductase (Nadph), EC 1.6.4.5, 1.8.1.9
   trdox + NADPH + H+ ⇌ trdrd + NADP  (cytosol)
   Genes: bpro:PMF13cell1_03695 or bpro:PMF13cell1_00333 or len:LEP3755_57220 or bpro:PMF13cell1_03200 or git:C6V83_10585 or bpro:PMF13cell1_01185 or bprs:CK3_07190 or bpro:PMF13cell1_03580

34. 2'-Deoxyuridine 5'-Triphosphate:Oxydized-Thioredoxin 2'-Oxidoreductase, EC 1.17.4.2
   CTP + trdrd ⇌ H2O + dCTP + trdox  (cytosol)

35. dCTP nucleotidohydrolase, EC 3.6.1.12, 3.6.1.65, 3.6.1.9
   dCTP + H2O → PPi + 2 H+ + dCMP  (cytosol)
   Genes: cvc:BKX93_11315 or saci:Sinac_2833

36. Dctp Deaminase, EC 3.5.4.13
   H2O + H+ + dCTP ⇌ NH3 + dUTP  (cytosol)
   Genes: bpro:PMF13cell1_02608

37. Dutp Pyrophosphatase, EC 3.6.1.19, 3.6.1.23
   dUTP + H2O → PPi + 2 H+ + dUMP  (cytosol)
   Genes: pbq:C3V37_07720 or bpro:PMF13cell1_03007 or bpro:PMF13cell1_00791 or lacy:A4V08_29485 or fpla:A4U99_16085 or ntr:B0W44_04475

38. dUTP:cytidine 5'-phosphotransferase, EC 2.7.1.48
   dUTP + Cytidine ⇌ CMP + H+ + dUDP  (cytosol)
   Genes: bpro:PMF13cell1_04412 or bpro:PMF13cell1_05434

39. 2'-Deoxyuridine 5'-Diphosphate:Oxidized-Thioredoxin 2'-Oxidoreductase, EC 1.17.4.1
   H2O + dUDP + trdox ⇌ UDP + trdrd  (cytosol)

40. dGTP:cytidine 5'-phosphotransferase, EC 2.7.1.48
   dGTP + Cytidine ⇌ CMP + H+ + dGDP  (cytosol)
   Genes: bpro:PMF13cell1_04412 or bpro:PMF13cell1_05434

41. (S)-Dihydroorotate:Nad+ Oxidoreductase, EC 1.3.1.14, 1.3.3.2
   S-Dihydroorotate + NAD ⇌ NADH + H+ + Orotate  (cytosol)
   Genes: bpro:PMF13cell1_03083 or amo:Anamo_1358

42. P1,P4-Bis(5'-Uridyl)-Tetraphosphate Uridylohydrolase, EC 3.6.1.17
   UppppU + H2O → UTP + H+ + UMP  (cytosol)
   Genes: tth:TT_C1859

43. CTP synthase, EC 6.3.4.2
   H2O + ATP + L-Glutamine + UTP → ADP + Phosphate + L-Glutamate + CTP + 2 H+  (cytosol)
   Genes: bpro:PMF13cell1_01490

44. CTP aminohydrolase, EC 3.5.4.13
   H2O + CTP + H+ ⇌ NH3 + UTP  (cytosol)
   Genes: bpro:PMF13cell1_02608

45. Utp:Ammonia Ligase (Adp-Forming), EC 6.3.4.2
   ATP + NH3 + UTP → ADP + Phosphate + CTP + 2 H+  (cytosol)
   Genes: bpro:PMF13cell1_01490

46. UTP:cytidine 5'-phosphotransferase, EC 2.7.1.48
   UTP + Cytidine ⇌ UDP + CMP + H+  (cytosol)
   Genes: bpro:PMF13cell1_04412 or bpro:PMF13cell1_05434

47. Cytidine-5'-Monophosphate Phosphohydrolase, EC 3.1.3.5, 3.1.3.91
   CMP + H2O → Cytidine + Phosphate  (cytosol)
   Genes: bpro:PMF13cell1_00967 or bana:BARAN1_0251 or tki:TKV_c02870 or bpro:PMF13cell1_04066 or amt:Amet_0542 or elm:ELI_2095

48. ATP:cytidine 5'-phosphotransferase, EC 2.7.1.-, 2.7.1.213, 2.7.1.48
   ATP + Cytidine ⇌ ADP + CMP + H+  (cytosol)
   Genes: bpro:PMF13cell1_04412 or bpro:PMF13cell1_05434

49. GTP:cytidine 5'-phosphotransferase, EC 2.7.1.-, 2.7.1.48
   GTP + Cytidine ⇌ GDP + CMP + H+  (cytosol)
   Genes: bpro:PMF13cell1_04412 or bpro:PMF13cell1_05434

50. 5-Methylcytosine aminohydrolase, EC 3.5.4.1
   5-Methylcytosine + H2O + H+ ⇌ Thymine + NH3  (cytosol)
   Genes: nma:NMA1129 or loki:Lokiarch_40350

51. Cytosine aminohydrolase, EC 3.5.4.1
   Cytosine + H2O + H+ → NH3 + Uracil  (cytosol)
   Genes: nma:NMA1129 or loki:Lokiarch_40350

52. CARBPSYN-RXN, EC 6.3.5.5
   H2O + 2 ATP + L-Glutamine + H2CO3 → 2 ADP + Phosphate + L-Glutamate + 2 H+ + Carbamoylphosphate  (cytosol)
   Genes: bpro:PMF13cell1_04520 or sri:SELR_26910 or bpro:PMF13cell1_04950 or ctc:CTC_01706 or bpro:PMF13cell1_04951 or haxi:HAALTHF_04080n

53. Carbamoyl-phosphate:L-aspartate carbamoyltransferase, EC 2.1.3.2
   L-Aspartate + Carbamoylphosphate → Phosphate + H+ + N-Carbamoyl-L-aspartate  (cytosol)

54. Dihydroorotase, EC 3.5.2.3
   N-Carbamoyl-L-aspartate + H+ ⇌ H2O + S-Dihydroorotate  (cytosol)
   Genes: bpro:PMF13cell1_00835 or bpro:PMF13cell1_03080

55. 2',3'-Cyclic UMP 3'-nucleotidohydrolase, EC 3.1.4.16
   2',3'-Cyclic UMP + H2O ⇌ 3'-UMP + H+  (cytosol)
   Genes: tki:TKV_c02870 or amt:Amet_0542

56. 3'-nucleotidase (3'-UMP), EC 3.1.3.6
   H2O + 3'-UMP → Phosphate + Uridine  (cytosol)
   Genes: tki:TKV_c02870 or amt:Amet_0542

57. 2',3'-Cyclic CMP 3'-nucleotidohydrolase, EC 3.1.4.16
   2',3'-Cyclic CMP + H2O ⇌ 3'-CMP + H+  (cytosol)
   Genes: tki:TKV_c02870 or amt:Amet_0542

58. 3'-nucleotidase (3'-cMP), EC 3.1.3.6
   H2O + 3'-CMP → Phosphate + Cytidine  (cytosol)
   Genes: tki:TKV_c02870 or amt:Amet_0542

59. 3-Hydroxypropionate:Nadp+ Oxidoreductase, EC 1.1.1.-, 1.1.1.298
   Hydracrylic acid + NADP ⇌ 3-Oxopropanoate + NADPH + H+  (cytosol)
   Genes: cpel:CPEL_1072 or cbla:CBLAS_0748

60. ODCase, EC 4.1.1.23
   H+ + Orotidylic acid → CO2 + UMP  (cytosol)
   Genes: bpro:PMF13cell1_03081

61. Dihydropyrimidinase, EC 3.5.2.2
   Hydrouracil + H2O ⇌ H+ + 3-Ureidopropanoate  (cytosol)
   Genes: bpro:PMF13cell1_02758

62. Beta-ureidopropionase, EC 3.5.1.6
   3-Ureidopropanoate + H2O + 2 H+ → beta-Alanine + CO2 + NH3  (cytosol)
   Genes: rbn:RBXJA2T_00395

63. 5,6-Dihydrothymine amidohydrolase, EC 3.5.2.2
   Dihydrothymine + H2O ⇌ 3-Ureidoisobutyrate + H+  (cytosol)
   Genes: bpro:PMF13cell1_02758

64. 3-Ureidoisobutyrate amidohydrolase, EC 3.5.1.6
   3-Ureidoisobutyrate + H2O + 2 H+ → L-3-Amino-isobutyrate + CO2 + NH3  (cytosol)
   Genes: rbn:RBXJA2T_00395

Genes: spoa:EQM13_03920, bpro:PMF13cell1_03274, bpro:PMF13cell1_00979, bpro:PMF13cell1_05370, bpro:PMF13cell1_05101, bpro:PMF13cell1_03084, acou:A5CBH24_14940, tfu:Tfu_2783, rbn:RBXJA2T_00395, tth:TT_C1859, bpro:PMF13cell1_03695, bpro:PMF13cell1_00333, len:LEP3755_57220, bpro:PMF13cell1_03200, git:C6V83_10585, bpro:PMF13cell1_01185, bprs:CK3_07190, bpro:PMF13cell1_03580, bpro:PMF13cell1_00967, bana:BARAN1_0251, tki:TKV_c02870, bpro:PMF13cell1_04066, amt:Amet_0542, elm:ELI_2095, bpro:PMF13cell1_03083, amo:Anamo_1358, pbq:C3V37_07720, bpro:PMF13cell1_03007, bpro:PMF13cell1_00791, lacy:A4V08_29485, fpla:A4U99_16085, ntr:B0W44_04475, dau:Daud_2046, bpro:PMF13cell1_05094, bpro:PMF13cell1_01490, bpro:PMF13cell1_04515, bpro:PMF13cell1_03048, bpro:PMF13cell1_04184, bpro:PMF13cell1_03854, coo:CCU_26590, rgn:RGna_17150, rho:RHOM_07605, nma:NMA1129, loki:Lokiarch_40350, bpro:PMF13cell1_04520, sri:SELR_26910, bpro:PMF13cell1_04950, ctc:CTC_01706, bpro:PMF13cell1_04951, haxi:HAALTHF_04080n, bpro:PMF13cell1_04412, bpro:PMF13cell1_05434, cpel:CPEL_1072, cbla:CBLAS_0748, bpro:PMF13cell1_00835, bpro:PMF13cell1_03080, bpro:PMF13cell1_03081, bpro:PMF13cell1_02135, cvc:BKX93_11315, saci:Sinac_2833, bpro:PMF13cell1_02608, bpro:PMF13cell1_02478, lacy:A4V08_29480, bpro:PMF13cell1_02758, bpro:PMF13cell1_02477

Subsystem: Pyrimidine metabolism